2702.149 (emmamglass/bacterialvaginosis_interactions): Propanoate metabolism
Organism: Gardnerella vaginalis
5 reactions and 6 genes.
The model file names no subsystems; reactions are grouped by the subsystem or pathway that their identifiers have in BiGG, VMH, KEGG or MetaCyc, so a group may be only a fragment of its pathway.
Gene identifiers with a prefix, such as gvh:HMPREF9231_0976, appear to be sequence matches in KEGG and can belong to other species.

- Propionate + ATP <-> Propionyl phosphate + ADP in the cytosol. ATP:propanoate phosphotransferase (EC 2.7.2.1, 2.7.2.15), encoded by gvh:HMPREF9231_0976.
- Propionyl-CoA + Phosphate <-> CoA + Propionyl phosphate in the cytosol. PTAALT-RXN (EC 2.3.1.-, 2.3.1.222, 2.3.1.8), encoded by gvh:HMPREF9231_0975.
- 1,2-Propanediol + NAD <-> L-Lactaldehyde + NADH + H+ in the cytosol. Propane-1,2-diol:NAD+ oxidoreductase (EC 1.1.1.77), encoded by gvh:HMPREF9231_0868.
- 2-Hydroxybutyrate + NAD <-> 2-Oxobutyrate + NADH + H+ in the cytosol. 2-Hydroxybutyrate:NAD+ oxidoreductase (EC 1.1.1.27), encoded by gvg:HMPREF0421_20527 or gvh:HMPREF9231_0845.
- CoA + 2-Oxobutyrate <-> Formate + Propionyl-CoA in the cytosol. 2-Oxobutanoate formate lyase (EC 2.3.1.-, 2.3.1.54), encoded by gvg:HMPREF0421_20633.

Genes: gvh:HMPREF9231_0976, gvh:HMPREF9231_0868, gvh:HMPREF9231_0975, gvg:HMPREF0421_20527, gvh:HMPREF9231_0845, gvg:HMPREF0421_20633